292800.0 (lanl/friendlyNets): Peptidoglycan biosynthesis
Organism: Flavonifractor plautii
7 reactions and 12 genes.
The model file names no subsystems; reactions are grouped by the subsystem or pathway that their identifiers have in BiGG, VMH, KEGG or MetaCyc, so a group may be only a fragment of its pathway.

reaction | equation | compartment | EC | gene rule | PMID
UDP-N-acetylmuramoyl-L-alanyl-D-glutamyl-L-lysine:alanyl-D-alanine | Ala-Ala + UDP-N-acetylmuramoyl-L-alanyl-gamma-D-glutamyl-L-lysine + ATP -> ADP + Phosphate + H+ + UDPMurAc(oyl-L-Ala-D-gamma-Glu-L-Lys-D-Ala-D-Ala) | cytosol | 6.3.2.10 | UQT47758.1 | -
UDPMurAc(oyl-L-Ala-D-gamma-Glu-L-Lys-D-Ala-D-Ala):undecaprenyl-phosphate phospho-N-acetylmuramoyl-pentapeptide-transferase | Undecaprenylphosphate + UDPMurAc(oyl-L-Ala-D-gamma-Glu-L-Lys-D-Ala-D-Ala) <-> MurAc(oyl-L-Ala-D-gamma-Glu-L-Lys-D-Ala-D-Ala)-diphospho- undecaprenol + UMP | cytosol | 2.7.8.13 | UQT48270.1 or UQT48271.1 | -
UDP-N-acetylmuramoyl-L-alanyl-gamma-D-glutamyl-meso-2,6-diaminopimeloyl-D-alanyl-D-alanine:undecaprenyl-phosphate phospho-N-acetylmuramoyl-pentapeptide-transferase | UDP-N-acetylmuramoyl-L-alanyl-D-glutamyl-6-carboxy-L-lysyl-D-alanyl- D-alanine + Undecaprenylphosphate <-> UMP + Undecaprenyl-diphospho-N-acetylmuramoyl-L-alanyl-D-glutamyl-meso-2-6-diaminopimeloyl-D-alanyl-D-alanine | cytosol | 2.7.8.13 | UQT48270.1 or UQT48271.1 | -
UDP-N-acetyl-D-glucosamine:undecaprenyl-diphospho-N-acetylmuramoyl-L-alanyl-gamma-D-glutamyl-meso-2,6-diaminopimeloyl-D-alanyl-D-alanine 4-beta-N-acetylglucosaminlytransferase | UDP-N-acetylglucosamine + Undecaprenyl-diphospho-N-acetylmuramoyl-L-alanyl-D-glutamyl-meso-2-6-diaminopimeloyl-D-alanyl-D-alanine <-> UDP + Undecaprenyl-diphospho-N-acetylmuramoyl--N-acetylglucosamine-L-ala-D-glu-meso-2-6-diaminopimeloyl-D-ala-D-ala | cytosol | 2.4.1.227 | UQT48268.1 or UQT48269.1 or UQT48267.1 or UQT50814.1 | -
UDP-N-acetyl-D-glucosamine:N-acetyl-alpha-D-muramyl(oyl-L-Ala-gamma-D-Glu-L-Lys-D-Ala-D-Ala)-diphosphoundecaprenol 4-beta-N-acetylglucosaminlytransferase | UDP-N-acetylglucosamine + MurAc(oyl-L-Ala-D-gamma-Glu-L-Lys-D-Ala-D-Ala)-diphospho- undecaprenol <-> UDP + Undecaprenyl-diphospho-N-acetylmuramoyl-(N-acetylglucosamine)-L-alanyl-gamma-D-glutamyl-L-lysyl-D-alanyl-D-alanine | cytosol | 2.4.1.227 | UQT48268.1 or UQT48269.1 or UQT48267.1 or UQT50814.1 | -
Undecaprenyl-diphospho-N-acetylmuramoyl-(N-acetylglucosamine)-L-alanyl-gamma-D-glutamyl-L-lysyl-D-alanyl-D-alanine:ammonia ligase (ADP-forming) | Undecaprenyl-diphospho-N-acetylmuramoyl-(N-acetylglucosamine)-L-alanyl-gamma-D-glutamyl-L-lysyl-D-alanyl-D-alanine + ATP + NH3 -> Undecaprenyl-diphospho-N-acetylmuramoyl-(N-acetylglucosamine)-L-alanyl-D-isoglutaminyl-L-lysyl-D-alanyl-D-alanine + ADP + Phosphate + H+ | cytosol | 6.3.5.- | UQT47147.1 or UQT47172.1 or UQT47171.1 | -
Undecaprenyl-diphosphate phosphohydrolase | H2O + Bactoprenyl diphosphate -> Phosphate + 2 H+ + Undecaprenylphosphate | cytosol | 3.6.1.27 | UQT47414.1 or UQT47416.1 | -

Genes: UQT48268.1, UQT48269.1, UQT48267.1, UQT50814.1, UQT48270.1, UQT48271.1, UQT47147.1, UQT47172.1, UQT47171.1, UQT47758.1, UQT47414.1, UQT47416.1